Threonine and Lysine Metabolism in Staphylococcus aureus subsp. aureus USA300
Subsystem of SA_USA300_FPR3757 (anauntaroiu/data-integration-project), a genome-scale metabolic model of Staphylococcus aureus subsp. aureus USA300. It holds 13 reactions and 15 genes.
The model file names no subsystems; reactions are grouped by the subsystem or pathway that their identifiers have in BiGG, VMH, KEGG or MetaCyc, so a group may be only a fragment of its pathway.

1. homoserine kinase, EC 2.7.1.39
   ATP + L-Homoserine -> ADP + O-Phospho-L-homoserine  (cytoplasm)
   Genes: SAUSA300_1228

2. threonine synthase, EC 4.2.3.1
   H2O + O-Phospho-L-homoserine -> H+ + Phosphate + L-Threonine  (cytoplasm)
   Genes: SAUSA300_1227

3. aspartate kinase, EC 2.7.2.4
   L-Aspartate + ATP + H+ <-> 4-Phospho-L-aspartate + ADP  (cytoplasm)
   Genes: SAUSA300_1286 or SAUSA300_1225

4. aspartate-semialdehyde dehydrogenase, EC 1.2.1.11
   4-Phospho-L-aspartate + Nicotinamide adenine dinucleotide phosphate - reduced <-> L-Aspartate 4-semialdehyde + Nicotinamide adenine dinucleotide phosphate + Phosphate  (cytoplasm)
   Genes: SAUSA300_1287

5. dihydrodipicolinate synthase
   L-Aspartate 4-semialdehyde + Pyruvate -> 2,3-Dihydrodipicolinate + 2 H2O + H+  (cytoplasm)
   Genes: SAUSA300_1288

6. dihydrodipicolinate reductase (NADPH), EC 1.3.1.26
   2,3-Dihydrodipicolinate + H+ + Nicotinamide adenine dinucleotide phosphate - reduced -> Nicotinamide adenine dinucleotide phosphate + 2,3,4,5-Tetrahydrodipicolinate  (cytoplasm)
   Genes: SAUSA300_1289

7. tetrahydrodipicolinate succinylase, EC 2.3.1.117
   H2O + Succinyl-CoA + 2,3,4,5-Tetrahydrodipicolinate -> Coenzyme A + N-Succinyl-2-L-amino-6-oxoheptanedioate  (cytoplasm)
   Genes: SAUSA300_1290

8. succinyldiaminopimelate transaminase, EC 2.6.1.17
   2-Oxoglutarate + N-Succinyl-LL-2,6-diaminoheptanedioate <-> L-Glutamate + N-Succinyl-2-L-amino-6-oxoheptanedioate  (cytoplasm)
   Genes: SAUSA300_2497

9. homoserine dehydrogenase (NADPH), EC 1.1.1.3
   L-Homoserine + Nicotinamide adenine dinucleotide phosphate <-> L-Aspartate 4-semialdehyde + H+ + Nicotinamide adenine dinucleotide phosphate - reduced  (cytoplasm)
   Genes: SAUSA300_1226

10. succinyl-diaminopimelate desuccinylase, EC 3.5.1.18
   H2O + N-Succinyl-LL-2,6-diaminoheptanedioate -> LL-2,6-Diaminoheptanedioate + Succinate  (cytoplasm)
   Genes: None [SAUSA300_1697] or SAUSA300_1976

11. diaminopimelate epimerase, EC 5.1.1.7
   LL-2,6-Diaminoheptanedioate <-> meso-2,6-Diaminoheptanedioate  (cytoplasm)
   Genes: SAUSA300_1292 or SAUSA300_1454

12. diaminopimelate decarboxylase, EC 4.1.1.20
   meso-2,6-Diaminoheptanedioate + H+ -> CO2 + L-Lysine  (cytoplasm)
   Genes: SAUSA300_1293

13. lysine decarboxylase, EC 4.1.1.18
   H+ + L-Lysine -> 1,5-Diaminopentane + CO2  (cytoplasm)
   Genes: None [SAUSA300_0458]